One subsystem of Model Exported from COBRA Toolbox (hongzhonglu/yeast_GEM_multi_omics_analysis), a genome-scale metabolic model of Saccharomyces cerevisiae S288C: 8 reactions.

1. 1-phosphatidyl-1D-myo-inositol 3-phosphate (1-16:0, 2-16:1) transport, vacuolar membrane-Golgi membrane
   1-phosphatidyl-1D-myo-inositol 3-phosphate (1-16:0, 2-16:1) (s_3392) ⇌ 1-phosphatidyl-1D-myo-inositol 3-phosphate (1-16:0, 2-16:1) (s_3568)  (cytoplasm)

2. 1-phosphatidyl-1D-myo-inositol 3-phosphate (1-16:1, 2-16:1) transport, vacuolar membrane-Golgi membrane
   1-phosphatidyl-1D-myo-inositol 3-phosphate (1-16:1, 2-16:1) (s_3393) ⇌ 1-phosphatidyl-1D-myo-inositol 3-phosphate (1-16:1, 2-16:1) (s_3569)  (cytoplasm)

3. 1-phosphatidyl-1D-myo-inositol 3-phosphate (1-18:0, 2-16:1) transport, vacuolar membrane-Golgi membrane
   1-phosphatidyl-1D-myo-inositol 3-phosphate (1-18:0, 2-16:1) (s_3394) ⇌ 1-phosphatidyl-1D-myo-inositol 3-phosphate (1-18:0, 2-16:1) (s_3570)  (cytoplasm)

4. 1-phosphatidyl-1D-myo-inositol 3-phosphate (1-18:1, 2-16:1) transport, vacuolar membrane-Golgi membrane
   1-phosphatidyl-1D-myo-inositol 3-phosphate (1-18:1, 2-16:1) (s_3395) ⇌ 1-phosphatidyl-1D-myo-inositol 3-phosphate (1-18:1, 2-16:1) (s_3571)  (cytoplasm)

5. 1-phosphatidyl-1D-myo-inositol 3-phosphate (1-16:0, 2-18:1) transport, vacuolar membrane-Golgi membrane
   1-phosphatidyl-1D-myo-inositol 3-phosphate (1-16:0, 2-18:1) (s_3396) ⇌ 1-phosphatidyl-1D-myo-inositol 3-phosphate (1-16:0, 2-18:1) (s_3572)  (cytoplasm)

6. 1-phosphatidyl-1D-myo-inositol 3-phosphate (1-16:1, 2-18:1) transport, vacuolar membrane-Golgi membrane
   1-phosphatidyl-1D-myo-inositol 3-phosphate (1-16:1, 2-18:1) (s_3397) ⇌ 1-phosphatidyl-1D-myo-inositol 3-phosphate (1-16:1, 2-18:1) (s_3573)  (cytoplasm)

7. 1-phosphatidyl-1D-myo-inositol 3-phosphate (1-18:0, 2-18:1) transport, vacuolar membrane-Golgi membrane
   1-phosphatidyl-1D-myo-inositol 3-phosphate (1-18:0, 2-18:1) (s_3398) ⇌ 1-phosphatidyl-1D-myo-inositol 3-phosphate (1-18:0, 2-18:1) (s_3574)  (cytoplasm)

8. 1-phosphatidyl-1D-myo-inositol 3-phosphate (1-18:1, 2-18:1) transport, vacuolar membrane-Golgi membrane
   1-phosphatidyl-1D-myo-inositol 3-phosphate (1-18:1, 2-18:1) (s_3399) ⇌ 1-phosphatidyl-1D-myo-inositol 3-phosphate (1-18:1, 2-18:1) (s_3575)  (cytoplasm)

Subsystem: Transport [vm, gm]